2702.465 (emmamglass/bacterialvaginosis_interactions): Propanoate metabolism
Organism: Gardnerella vaginalis
3 reactions and 3 genes.
The model file names no subsystems; reactions are grouped by the subsystem or pathway that their identifiers have in BiGG, VMH, KEGG or MetaCyc, so a group may be only a fragment of its pathway.
The model names genes by KEGG entries, such as gva:HMPREF0424_0663. These are probably homologs, not this organism's own genes.

reaction | equation | compartment | EC | gene rule | PMID
2-Hydroxybutyrate:NAD+ oxidoreductase | 2-Hydroxybutyrate + NAD <=> 2-Oxobutyrate + NADH + H+ | cytosol | 1.1.1.27 | gva:HMPREF0424_0663 | -
ATP:propanoate phosphotransferase | Propionate + ATP <=> Propionyl phosphate + ADP | cytosol | 2.7.2.1, 2.7.2.15 | gva:HMPREF0424_0623 | -
PTAALT-RXN | Phosphate + Propionyl-CoA <=> CoA + Propionyl phosphate | cytosol | 2.3.1.-, 2.3.1.222, 2.3.1.8 | gva:HMPREF0424_0624 | -